KBase model GCF_001456315.1: Transport
Organism: Xylella fastidiosa
23 reactions and 15 genes.
The model file names no subsystems; reactions are grouped by the subsystem or pathway that their identifiers have in BiGG, VMH, KEGG or MetaCyc, so a group may be only a fragment of its pathway.

1. Transport of dicarboxylates, extracellular (rxn05561_c0), EC 2.A.56.-.-
   H+ [extracellular space] + Fumarate [extracellular space] <-> H+ [cytosol] + Fumarate [cytosol]
   Genes: XFHB_RS11210

2. Transport of succinate, extracellular (rxn05654_c0), EC 2.A.56.-.-
   Succinate [extracellular space] + H+ [extracellular space] <-> Succinate [cytosol] + H+ [cytosol]
   Genes: XFHB_RS11210

3. L-methionine R-oxide transport via ABC system (rxn05614_c0)
   H2O [cytosol] + ATP [cytosol] + L-methionine R-oxide [extracellular space] -> ADP [cytosol] + Phosphate [cytosol] + H+ [cytosol] + L-methionine R-oxide [cytosol]
   Genes: XFHB_RS11680 and XFHB_RS11675

4. salicin transport via PEP:Pyr PTS (rxn05647_c0)
   Phosphoenolpyruvate [cytosol] + Salicin [extracellular space] <-> Pyruvate [cytosol] + Salicin-6P [cytosol]
   Genes: XFHB_RS04170

5. Ammonia transport via diffusion (rxn05466_c0)
   NH3 [extracellular space] <-> NH3 [cytosol]
   Genes: XFHB_RS06535

6. cytochrome oxidase bo3 (ubiquinol-8: 2.5 protons) (rxn10113_c0)
   0.5 O2 [cytosol] + 2.5 H+ [cytosol] + Ubiquinol-8 [cytosol] -> H2O [cytosol] + 2.5 H+ [extracellular space] + Ubiquinone-8 [cytosol]
   Genes: XFHB_RS04135 or XFHB_RS04125 or XFHB_RS04120 or XFHB_RS04130 or XFHB_RS10810 or (XFHB_RS11495 and XFHB_RS11500)

7. Hexadecanoate transport via proton symport (rxn10162_c0)
   H+ [extracellular space] + Palmitate [extracellular space] <-> H+ [cytosol] + Palmitate [cytosol]
   Genes: XFHB_RS10900

8. ZN2t4 (rxn05315_c0)
   Zn2+ [cytosol] + H+ [extracellular space] + K+ [extracellular space] <-> Zn2+ [extracellular space] + H+ [cytosol] + K+ [cytosol]
   Genes: XFHB_RS11710

9. Tetradecanoate transport via proton symport (rxn10163_c0)
   H+ [extracellular space] + Myristic acid [extracellular space] <-> H+ [cytosol] + Myristic acid [cytosol]
   Genes: XFHB_RS10900

10. cobalt transport in/out via permease (no H+) (rxn10474_c0)
   Co2+ [cytosol] <-> Co2+ [extracellular space]
   Genes: XFHB_RS11540

11. L-methionine S-oxide transport via ABC system (rxn05613_c0)
   H2O [cytosol] + ATP [cytosol] + L-Methionine S-oxide [extracellular space] -> ADP [cytosol] + Phosphate [cytosol] + H+ [cytosol] + L-Methionine S-oxide [cytosol]
   Genes: XFHB_RS11680 and XFHB_RS11675

12. cadminum transport out via antiport (rxn05517_c0)
   H+ [extracellular space] + K+ [extracellular space] + Cd2+ [cytosol] <-> H+ [cytosol] + K+ [cytosol] + Cd2+ [extracellular space]
   Genes: XFHB_RS11710

13. O2 transport via diffusion (rxn05468_c0)
   O2 [extracellular space] <-> O2 [cytosol]

14. Octadecanoate transport via proton symport (rxn10161_c0)
   H+ [extracellular space] + ocdca [extracellular space] <-> H+ [cytosol] + ocdca [cytosol]
   Genes: XFHB_RS10900

15. Maltose permease MAL31 (rxn05605_c0), EC 2.A.56.-.-
   H+ [extracellular space] + L-Malate [extracellular space] <-> H+ [cytosol] + L-Malate [cytosol]
   Genes: XFHB_RS11210

16. CO2 transporter via diffusion (rxn05467_c0)
   CO2 [extracellular space] <-> CO2 [cytosol]

17. ammonium transport out via K+ antiport (rxn10868_c0)
   NH3 [cytosol] + K+ [extracellular space] -> NH3 [extracellular space] + K+ [cytosol]

18. Copper transport via ABC system (rxn10481_c0)
   H2O [cytosol] + ATP [cytosol] + Cu2+ [extracellular space] -> ADP [cytosol] + Phosphate [cytosol] + Cu2+ [cytosol] + H+ [cytosol]

19. transport of 4-hydroxybenzyl alcohol [extraorganism-cytosol](passive) (rxn12376_c0)
   4-Hydroxy-benzylalcohol [cytosol] -> 4-Hydroxy-benzylalcohol [extracellular space]

20. Glycoaldehydye reversible transport (rxn09680_c0)
   Glycolaldehyde [cytosol] -> Glycolaldehyde [extracellular space]

21. chlorideion transport out via diffusion (rxn10473_c0)
   Cl- [extracellular space] -> Cl- [cytosol]

22. Mg2+-importing ATPase (rxn10571_c0), EC 3.6.3.2, 7.2.2.m
   H2O [cytosol] + ATP [cytosol] + Mg [extracellular space] -> ADP [cytosol] + Phosphate [cytosol] + H+ [cytosol] + Mg [cytosol]

23. magnesium transport in/out via permease (no H+) (rxn05616_c0), EC 1.A.35.-.-
   Mg [cytosol] <-> Mg [extracellular space]
   Genes: XFHB_RS11540

Genes: XFHB_RS11210, XFHB_RS11680, XFHB_RS11675, XFHB_RS04170, XFHB_RS06535, XFHB_RS04135, XFHB_RS04125, XFHB_RS04120, XFHB_RS04130, XFHB_RS10810, XFHB_RS11495, XFHB_RS11500, XFHB_RS10900, XFHB_RS11710, XFHB_RS11540